AGORA2 Lactobacillus rhamnosus ATCC 21052: Tyrosine metabolism
Organism: Lactobacillus rhamnosus ATCC 21052
9 reactions and 28 genes.
Reactions are grouped by the subsystem they have in other AGORA2 strains.

1. 3, 4-Dihydroxyphenylethyleneglycol:NAD+ Oxidoreductase, EC 1.1.1.1
   3,4-Dihydroxymandelaldehyde + proton + Nicotinamide adenine dinucleotide - reduced <=> 3,4-Dihydroxyphenylethyleneglycol + Nicotinamide adenine dinucleotide  (cytoplasm)
   Genes: HMPREF0541_RS03160 or HMPREF0541_RS04505 or WP_044433992.1 or WP_005714272.1
   Rhea 31150; KEGG R04880; MetaNetX MNXR94833

2. 2-hydroxyhepta-2,4-diene-1,7-dioate isomerase, EC 4.1.1.68
   2-Hydroxyhepta-2-4-dienedioate <=> 2-Oxohept-3-ene-1,7-dioate  (cytoplasm)
   Genes: HMPREF0541_RS10025
   MetaNetX MNXR85184

3. 4-Hydroxyphenylethanol:NAD+ oxidoreductase
   Nicotinamide adenine dinucleotide + Tyrosol <=> (4-hydroxyphenyl)acetaldehyde + proton + Nicotinamide adenine dinucleotide - reduced  (cytoplasm)
   Genes: WP_005712276.1

4. 3-Maleylpyruvate cis-trans-isomerase
   Maleylpyruvate <=> 3-Fumarylpyruvate  (cytoplasm)
   Genes: EL173_RS09075 or WP_005687083.1

5. PrephenateNADP+ oxidoreductase(decarboxylating), EC 1.3.1.13
   Nicotinamide adenine dinucleotide phosphate + Prephenate => 3-(4-hydroxyphenyl)pyruvate + Carbon dioxide + Nicotinamide adenine dinucleotide phosphate - reduced  (cytoplasm)
   Genes: HMPREF0541_RS07700
   MetaNetX MNXR4403

6. 4-Hydroxyphenylpyruvate:oxygen oxidoreductase (decarboxylating)
   2 3-(4-hydroxyphenyl)pyruvate + O2 => 2 4-hydroxyphenylacetate + 2 Carbon dioxide  (cytoplasm)
   Genes: WP_005714046.1 or HMPREF0541_RS01670 or WP_005713093.1 or WP_005709649.1 or HMPREF0541_RS04050

7. Tyrosine Transaminase, EC 2.6.1.1, 2.6.1.5, 2.6.1.57, 2.6.1.9
   2-Oxoglutarate + L-tyrosine <=> 3-(4-hydroxyphenyl)pyruvate + L-glutamate  (cytoplasm)
   Genes: 1002365.5.2461_18.peg or 1002365.5.2734_21.peg or 1002365.5.2786_18.peg or 1002365.5.442_21.peg or 1002365.5.617_21.peg or 1002365.5.661_20_17.peg or 1002365.5.661_20_17.peg or 1002365.5.672_17_20.peg or 1002365.5.672_17_20.peg
   KEGG R00734; MetaNetX MNXR105000

8. ATP:[protein]-L-tyrosine O-phosphotransferase (receptor-type)
   ATP + proton + Protein tyrosine <=> Protein Tyrosine Phosphate + ADP  (cytoplasm)
   Genes: WP_005714566.1 or WP_032952099.1 or EL173_RS02225 or wzx or HMPREF0541_RS09995 or WP_005711108.1 or WP_005713443.1

9. L-Tyrosine Carboxy-Lyase, EC 4.1.1.25, 4.1.1.28
   proton + L-tyrosine => Carbon dioxide + Tyramine  (cytoplasm)
   KEGG R00736; MetaNetX MNXR104990

Genes: HMPREF0541_RS03160, HMPREF0541_RS04505, WP_044433992.1, WP_005714272.1, WP_005714046.1, HMPREF0541_RS01670, WP_005713093.1, WP_005709649.1, HMPREF0541_RS04050, HMPREF0541_RS10025, WP_005712276.1, EL173_RS09075, WP_005687083.1, HMPREF0541_RS07700, WP_005714566.1, WP_032952099.1, EL173_RS02225, wzx, HMPREF0541_RS09995, WP_005711108.1, WP_005713443.1, 1002365.5.2461_18.peg, 1002365.5.2734_21.peg, 1002365.5.2786_18.peg, 1002365.5.442_21.peg, 1002365.5.617_21.peg, 1002365.5.661_20_17.peg, 1002365.5.672_17_20.peg